Pyrimidine metabolism in Lactobacillus acidophilus
Subsystem of Lactobacillus acidophilus (jmcamza/biotech-strains-gems), a genome-scale metabolic model of Lactobacillus acidophilus. It holds 3 reactions and 2 genes.
The model file names no subsystems; reactions are grouped by the subsystem or pathway that their identifiers have in BiGG, VMH, KEGG or MetaCyc, so a group may be only a fragment of its pathway.

1. DCMP deaminase, EC 3.5.4.12
   DCMP + H+ + H2O <-> DUMP + Ammonium  (cytosol)
   Genes: SO785_RS07705

2. ITP:cytidine 5'-phosphotransferase, EC 2.7.1.48
   Cytidine + ITP -> CMP + H+ + IDP  (cytosol)
   Genes: udk

3. Uridine kinase (ITP:Uridine), EC 2.7.1.48
   ITP + Uridine -> H+ + IDP + UMP  (cytosol)
   Genes: udk